Drug metabolism in Salmonella enterica subsp enterica serovar Agona str 36 H 00
Subsystem of AGORA2 Salmonella enterica subsp enterica serovar Agona str 36 H 00, a genome-scale metabolic model of Salmonella enterica subsp enterica serovar Agona str 36 H 00, version 2.01. It holds 11 reactions and 2 genes.

- 5-Aminosalicylic Acid (Mesalamine) + Acetyl-CoA → N-Acetyl-5-Aminosalicylic Acid + Coenzyme A in the cytosol. 5-aminosalicylic acid acetylation, encoded by 1265617.3.2353_48.peg.
- Chloramphenicol [periplasm] + proton [cytosol] + Nicotinamide adenine dinucleotide phosphate - reduced [cytosol] ⇌ Water [cytosol] + Nicotinamide adenine dinucleotide phosphate [cytosol] + Nitrosochloramphenicol [periplasm]. Chloramphenicol Microbiota nitroreduction, periplasmatic, no gene assigned.
- 4 proton [cytosol] + 0.5 O2 [cytosol] + Ubiquinol-8 [cytosol] → Water [cytosol] + 4 proton [periplasm] + Ubiquinone-8 [cytosol]. Cytochrome Cbb3 oxidase (Ubiquinol), periplasmatic, no gene assigned.
- Clonazepam [periplasm] + 3 proton [cytosol] + 3 Nicotinamide adenine dinucleotide phosphate - reduced [cytosol] ⇌ 7-Aminoclonazepam [periplasm] + 2 Water [cytosol] + 3 Nicotinamide adenine dinucleotide phosphate [cytosol]. Clonazepam Microbiota nitroreduction, periplasmatic, no gene assigned.
- 5-Fluorocytosine + Water + proton → 5-Fluorouracil + Ammonium in the cytosol. Cytosine Deaminase (5-Fluorocytosine), encoded by 1265617.3.1857.peg.
- ATP [cytosol] + Water [cytosol] + potassium [periplasm] → ADP [cytosol] + proton [periplasm] + potassium [cytosol] + hydrogenphosphate [cytosol]. H+/K+ Gastric/Non-Gastric P-ATPase And ABC ATPase, periplasmatic (EC 3.6.3.10, 3.6.3.12), no gene assigned.
- Acetyl-CoA + Isoniazid ⇌ N-Acetylisoniazid + Coenzyme A in the cytosol. 5-aminosalicylic acid acetylation, encoded by 1265617.3.2353_48.peg.
- 3 proton [periplasm] + 3 Nicotinamide adenine dinucleotide phosphate - reduced [cytosol] + Nitrazepam, Benzalin, Neozepam [periplasm] ⇌ 7-Amino Nitrozepam [periplasm] + 2 Water [periplasm] + 3 Nicotinamide adenine dinucleotide phosphate [cytosol]. Nitrazepam Microbiota nitroreduction, periplasmatic, no gene assigned.
- 2-Demethylmenaquinol 8 [cytosol] + selenate [periplasm] → 2-Demethylmenaquinone 8 [cytosol] + Water [periplasm] + selenite [periplasm]. Selenate reductase (2-demethylmenaquinone), periplasmatic, no gene assigned.
- Menaquinol 8 [cytosol] + selenate [periplasm] → Water [periplasm] + Menaquinone 8 [cytosol] + selenite [periplasm]. Selenate reductase (Menaquinol), periplasmatic, no gene assigned.
- 2 proton [periplasm] + Nicotinamide adenine dinucleotide - reduced [cytosol] + Nicotinamide adenine dinucleotide phosphate [cytosol] → 2 proton [cytosol] + Nicotinamide adenine dinucleotide [cytosol] + Nicotinamide adenine dinucleotide phosphate - reduced [cytosol]. NAD(P) transhydrogenase, periplasmatic (EC 1.6.1.1), no gene assigned.